One subsystem of Path2Models BMID000000142049, a genome-scale metabolic model of Streptococcus equi subsp. zooepidemicus (strain MGCS10565): 2 reactions and 2 genes.
The model assigns no subsystems; reactions are grouped by the KEGG pathway of their KEGG reaction, so a group may be only a fragment of its pathway. Arrows are two-way because the pipeline did not curate directions.

reaction | equation | compartment | EC | gene rule | PMID
acetaldehyde:NAD+ oxidoreductase (CoA-acetylating) | H(+) + NADH(2-) + acetyl-CoA(4-) ⇌ CoA + acetaldehyde + NAD(+) | intracellular | 1.2.1.10 | Sez_0043 | -
R03966 | (3E)-2-oxohex-3-enedioate ⇌ (3E)-2-oxohex-3-enedioate | intracellular | 5.3.2.-, 5.3.2.6 | Sez_1033 | -

Genes: Sez_1033, Sez_0043

Subsystem: Dioxin degradation